Histidine metabolism in Lactiplantibacillus plantarum WCFS1
Subsystem of model_lp12 (SystemsBioinformatics/pub-data), a genome-scale metabolic model of Lactiplantibacillus plantarum WCFS1. It holds 10 reactions and 9 genes.

1. R03457 (D-erythro-1-(Imidazol-4-yl)glycerol3-phosphate<=>3-(Imidazol-4-yl)-2-oxopropylphosphate+H2O)
   D-erythro-1-(Imidazol-4-yl)glycerol 3-phosphate ⇌ H2O + 3-(Imidazol-4-yl)-2-oxopropyl phosphate  (C 00001)
   Genes: lp_2558

2. R03243 (L-Histidinolphosphate+2-Oxoglutarate<=>3-(Imidazol-4-yl)-2-oxopropylphosphate+L-Glutamate)
   2-Oxoglutarate + L-Histidinol phosphate ⇌ L-Glutamate + 3-(Imidazol-4-yl)-2-oxopropyl phosphate  (C 00001)
   Genes: lp_2551

3. R01071 (1-(5-Phospho-D-ribosyl)-ATP+Diphosphate<=>ATP+5-Phospho-alpha-D-ribose1-diphosphate)
   1-(5-Phospho-D-ribosyl)-ATP + Diphosphate ⇌ 5-Phospho-alpha-D-ribose 1-diphosphate + ATP  (C 00001)
   Genes: lp_2560

4. R03013 (L-Histidinolphosphate+H2O<=>L-Histidinol+Orthophosphate)
   L-Histidinol phosphate + H2O ⇌ L-Histidinol + Orthophosphate  (C 00001)
   Genes: lp_2563

5. R03012 (L-Histidinol+NAD+<=>L-Histidinal+NADH+H+)
   L-Histidinol + NAD+ ⇌ L-Histidinal + H+ + NADH  (C 00001)
   Genes: lp_2559

6. R01163 (L-Histidinal+H2O+NAD+<=>L-Histidine+NADH+H+)
   L-Histidinal + NAD+ + H2O ⇌ L-Histidine + H+ + NADH  (C 00001)
   Genes: lp_2559

7. R02288 (4-Imidazolone-5-propanoate+H2O<=>N-Formimino-L-glutamate)
   4-Imidazolone-5-propanoate + H2O ⇌ N-Formimino-L-glutamate  (C 00001)
   Genes: lp_3684

8. R04035 (1-(5-Phospho-D-ribosyl)-ATP+H2O<=>Phosphoribosyl-AMP+Diphosphate)
   1-(5-Phospho-D-ribosyl)-ATP + H2O ⇌ Phosphoribosyl-AMP + Diphosphate  (C 00001)
   Genes: lp_2552

9. R04037 (Phosphoribosyl-AMP+H2O<=>5-(5-Phospho-D-ribosylaminoformimino)-1-(5-phosphoribosyl)-imidazole-4-carboxamide)
   Phosphoribosyl-AMP + H2O ⇌ 5-(5-Phospho-D-ribosylaminoformimino)-1-(5-phosphoribosyl)-imidazole-4-carboxamide  (C 00001)
   Genes: lp_2553

10. R04640 (5-(5-Phospho-D-ribosylaminoformimino)-1-(5-phosphoribosyl)-imidazole-4-carboxamide<=>N-(5'-Phospho-D-1'-ribulosylformimino)-5-amino-1-(5''-phospho-D-ribosyl)-4-imidazolecarboxamide)
   5-(5-Phospho-D-ribosylaminoformimino)-1-(5-phosphoribosyl)-imidazole-4-carboxamide ⇌ N-(5''-Phospho-D-1''-ribulosylformimino)-5-amino-1-(5''''-phospho-D-ribosyl)-4-imidazolecarboxamide  (C 00001)
   Genes: lp_2556

Genes: lp_2558, lp_2560, lp_2559, lp_2551, lp_2563, lp_3684, lp_2553, lp_2552, lp_2556